# Sulfur metabolism - Lacticaseibacillus paracasei subsp. paracasei 8700:2
KEGG pathway lpi00920
Organism: Lacticaseibacillus paracasei subsp. paracasei 8700:2 (Prokaryotes > Bacteria > Bacilli > Lacticaseibacillus)
Derived from the reference map by orthology, which does not show that the pathway is active here.
Class: Metabolism > Energy metabolism

Sulfur is an essential element for life and the metabolism of organic sulfur compounds plays an important role in the global sulfur cycle. Sulfur occurs in various oxidation states ranging from +6 in sulfate to -2 in sulfide (H2S). Sulfate reduction can occur in both an energy consuming assimilatory pathway and an energy producing dissimilatory pathway. The assimilatory pathway, which is found in a wide range of organisms, produces reduced sulfur compounds for the biosynthesis of S-containing amino acids and does not lead to direct excretion of sulfide. In the dissimilatory pathway, which is restricted to obligatory anaerobic bacterial and archaeal lineages, sulfate (or sulfur) is the terminal electron acceptor of the respiratory chain producing large quantities of inorganic sulfide. Both pathways start from the activation of sulfate by reaction with ATP to form adenylyl sulfate (APS). In the assimilatory pathway APS is converted to 3'-phosphoadenylyl sulfate (PAPS) and then reduced to sulfite, and sulfite is further reduced to sulfide by the assimilatory sulfite reductase. In the dissimilatory pathway APS is directly reduced to sulfite, and sulfite is further reduced to sulfide by the dissimilatory sulfite reductase. The capacity for oxidation of sulfur is quite widespread among bacteria and archaea, comprising phototrophs and chemolithoautotrophs. The SOX (sulfur-oxidation) system is a well-known sulfur oxidation pathway and is found in both photosynthetic and non-photosynthetic sulfur-oxidizing bacteria. Green sulfur bacteria and purple sulfur bacteria carry out anoxygenic photosynthesis with reduced sulfur compounds such as sulfide and elemental sulfur, as well as thiosulfate (in some species with the SOX system), as the electron donor for photoautotrophic growth. In some chemolithoautotrophic sulfur oxidizers (such as Thiobacillus denitrificans), it has been suggested that dissimilatory sulfur reduction enzymes operate in the reverse direction, forming a sulfur oxidation pathway from sulfite to APS and then to sulfate.

Cysteine biosynthesis, serine => cysteine (module M00021, complete in this genome)
1) L-Serine => O-Acetyl-L-serine. L-Serine + Acetyl-CoA <=> O-Acetyl-L-serine + CoA (R00586, EC 2.3.1.30). Catalysed by serine O-acetyltransferase: LBPG_02660.
2) O-Acetyl-L-serine + Hydrogen sulfide => L-Cysteine. O-Acetyl-L-serine + Hydrogen sulfide <=> L-Cysteine + Acetate (R00897, EC 2.5.1.47). Catalysed by cysteine synthase: LBPG_02661.

Further reactions
* 3'-Phosphoadenylyl sulfate => Adenylyl sulfate. 3'-Phosphoadenylyl sulfate + H2O <=> Adenylyl sulfate + Orthophosphate (R00508, EC 3.1.3.7). Catalysed by bifunctional oligoribonuclease and PAP phosphatase NrnA: LBPG_01383, LBPG_02844.

Other genes on the map
* LBPG_01702: taurine-binding periplasmic protein [K15551]
* LBPG_01703: taurine transport system permease tauC [K15552]
* LBPG_01701: ABC transporter ATP-binding protein [K10831; EC 7.6.2.7]
* LBPG_02363: ABC-type nitrate/sulfonate/bicarbonate transport system [K15553]
* LBPG_02367: ABC-type transporter membrane permease component [K15554]
* LBPG_02366: ABC-type aliphatic sulfonate transport system [K15555; EC 7.6.2.14]

Modules complete in this genome
* Cysteine biosynthesis, serine => cysteine (M00021)
